4-hydroxybenzoate biosynthesis I (eukaryotes) in an organism or community that the file does not name
Subsystem of Mada106 (Talon-Jost/SynCom), a genome-scale metabolic model of an organism or community that the file does not name. It holds 4 reactions and 6 genes.

1. L-Tryptophan:2-oxoglutarate aminotransferase (rxn00483_c0), EC 2.6.1.1, 2.6.1.57, 2.6.1.27
   2-Oxoglutarate + L-Tryptophan ⇌ L-Glutamate + Indolepyruvate  (cytosol)
   Genes: gnl_DSMZ_unitig_0_quiver_consensus_525012_523801

2. 5-Hydroxy-L-tryptophan:2-oxoglutarate aminotransferase (rxn01947_c0), EC 2.6.1.1, 2.6.1.57, 2.6.1.27
   2-Oxoglutarate + 5-Hydroxy-L-tryptophan ⇌ L-Glutamate + 5-Hydroxyindolepyruvate  (cytosol)
   Genes: gnl_DSMZ_unitig_0_quiver_consensus_525012_523801

3. 4-hydroxybenzaldehyde:NAD+ oxidoreductase (rxn00957_c0), EC 1.2.1.28
   H2O + NAD + p-Hydroxybenzaldehyde ⇌ 2 H+ + NADH + 4-Hydroxybenzoate  (cytosol)
   Genes: gnl_DSMZ_unitig_0_quiver_consensus_1021411_1022826 or gnl_DSMZ_unitig_0_quiver_consensus_1032980_1034398 or gnl_DSMZ_unitig_0_quiver_consensus_2459042_2457567 or gnl_DSMZ_unitig_0_quiver_consensus_2879809_2881311 or gnl_DSMZ_unitig_0_quiver_consensus_3071914_3070475

4. 3-hydroxybenzaldehyde:NAD+ oxidoreductase (rxn07482_c0), EC 1.2.1.28
   H2O + NAD + 3-Hydroxybenzaldehyde ⇌ 2 H+ + NADH + 3-Hydroxybenzoate  (cytosol)
   Genes: gnl_DSMZ_unitig_0_quiver_consensus_1021411_1022826 or gnl_DSMZ_unitig_0_quiver_consensus_1032980_1034398 or gnl_DSMZ_unitig_0_quiver_consensus_2459042_2457567 or gnl_DSMZ_unitig_0_quiver_consensus_2879809_2881311 or gnl_DSMZ_unitig_0_quiver_consensus_3071914_3070475

Genes: gnl_DSMZ_unitig_0_quiver_consensus_525012_523801, gnl_DSMZ_unitig_0_quiver_consensus_1021411_1022826, gnl_DSMZ_unitig_0_quiver_consensus_1032980_1034398, gnl_DSMZ_unitig_0_quiver_consensus_2459042_2457567, gnl_DSMZ_unitig_0_quiver_consensus_2879809_2881311, gnl_DSMZ_unitig_0_quiver_consensus_3071914_3070475